Path2Models BMID000000140254: Porphyrin and chlorophyll metabolism
Organism: Halobacterium salinarum (strain ATCC 700922 / JCM 11081 / NRC-1)
33 reactions and 26 genes.
The model assigns no subsystems; reactions are grouped by the KEGG pathway of their KEGG reaction, so a group may be only a fragment of its pathway. Arrows are two-way because the pipeline did not curate directions.

reaction | equation | compartment | EC | gene rule | PMID
MNXR55622_i: protoheme IX farnesyltransferase | H2O + heme b + Farnesyl diphosphate <-> diphosphate(3-) + ferroheme o | intracellular | 2.5.1.- | cyoE [VNG0666G] | -
MNXR48752_i: L-glutamate:tRNA(Glu) ligase (AMP-forming) | ATP + L-glutamate + tRNA(Glu) <-> diphosphate(3-) + AMP + L-glutamyl-tRNA(Glu) | intracellular | 6.1.1.17, 6.1.1.24 | VNG_RS04500 [VNG1153G] | -
MNXR48203_i: L-glutamate-semialdehyde: NADP+ oxidoreductase(L-glutamyl-tRNA(Glu)-forming) | H(+) + NADPH + L-glutamyl-tRNA(Glu) <-> (S)-4-amino-5-oxopentanoic acid zwitterion + NADP(+) + tRNA(Glu) | intracellular | 1.2.1.70 | hemA [VNG1774G] | -
MNXR2422_i: (S)-4-Amino-5-oxopentanoate 4,5-aminomutase | 5-aminolevulinate <-> (S)-4-amino-5-oxopentanoic acid zwitterion | intracellular | 5.4.3.8 | hemL [VNG2326G] | -
MNXR55730_i: Magnesium-protoporphyrin IX chelatase | H2O + ATP + Mg(2+) + Protoporphyrin <-> 3 H(+) + ADP + phosphate + Mg-protoporphyrin | intracellular | 6.6.1.1 | VNG_RS06090 [VNG1565G] | -
MNXR2980_i: porphobilinogen:(4-[2-carboxyethyl]-3-[carboxymethyl]pyrrol-2-yl)methyltransferase (hydrolysing) | H2O + 4 porphobilinogen(1-) <-> 4 NH4(+) + preuroporphyrinogen(8-) | intracellular | 2.5.1.61, 4.2.1.24, 4.3.1.8 | hemC [VNG2330G] | -
MNXR5287_i: Hydroxymethylbilane hydro-lyase(cyclizing) | H2O + uroporphyrinogen III(8-) <-> preuroporphyrinogen(8-) | intracellular | 4.2.1.75 | VNG_RS09135 [VNG2332G] | -
MNXR4380_i: 5-aminolevulinate hydro-lyase (adding 5-aminolevulinate and cyclizing; porphobilinogen-forming) | H(+) + 2 H2O + porphobilinogen(1-) <-> 2 5-aminolevulinate | intracellular | 4.2.1.24 | hemB [VNG2322G] | -
MNXR55914_i: S-Adenosyl-L-methionine:uroporphyrin-III C-methyltransferase | H(+) + 2 H(+) + siroheme <-> Fe(2+) + sirohydrochlorin | intracellular | 4.99.1.4 | VNG_RS06885 [VNG1775C] | -
MNXR32398_i: S-Adenosyl-L-methionine:uroporphyrin-III C-methyltransferase | H(+) + NADH(2-) + sirohydrochlorin <-> NAD(+) + dihydrosirohydrochlorin | intracellular | 1.3.1.76, 2.1.1.107 | VNG_RS06885 [VNG1775C] | -
MNXR32574_i: S-adenosyl-L-methionine:uroporphyrin-III C-methyltransferase | H(+) + 2 S-adenosyl-L-homocysteine + dihydrosirohydrochlorin <-> 2 S-adenosyl-L-methionine + uroporphyrinogen III(8-) | intracellular | 2.1.1.107 | cobA [VNG2331G] | -
MNXR59918_i: S-adenosyl-L-methionine:cobalt-factor-II C20-methyltransferase | H(+) + S-adenosyl-L-homocysteine + cobalt-factor III <-> S-adenosyl-L-methionine + cobalt-sirohydrochlorin | intracellular | 2.1.1.151 | VNG_RS06040 [VNG1551G] | -
MNXR30917_i: R05809 | S-adenosyl-L-homocysteine + cobalt-precorrin 4 <-> S-adenosyl-L-methionine + cobalt-precorrin 3 | intracellular | 2.1.1.131 | VNG_RS06055 [VNG1555G] or cobJ [VNG1557G] | -
MNXR30918_i: cobalt-precorrin-4 methyltransferase | H(+) + S-adenosyl-L-homocysteine + cobalt-precorrin 5 <-> S-adenosyl-L-methionine + cobalt-precorrin 4 | intracellular | 2.1.1.133 | VNG_RS06045 [VNG1553G] | -
MNXR60512_i: R07774 | CO(2) + S-adenosyl-L-homocysteine + cobalt-precorrin-7 <-> S-adenosyl-L-methionine + cobalt-dihydro-precorrin 6 | intracellular | 2.1.1.- | VNG_RS06105 [VNG1568G] | -
MNXR60513_i: S-adenosyl-L-methionine:precorrin-7 C15-methyltransferase (C-12-decarboxylating) | H(+) + S-adenosyl-L-homocysteine + cobalt-precorrin-8X <-> S-adenosyl-L-methionine + cobalt-precorrin-7 | intracellular | 2.1.1.196 | cbiT [VNG1550G] | -
MNXR32098_i: S-adenosyl-L-methionine:precorrin-4 C20-methyltransferase | H(+) + precorrin-3A(7-) + S-adenosyl-L-homocysteine <-> S-adenosyl-L-methionine + dihydrosirohydrochlorin | intracellular | 2.1.1.130 | VNG_RS06040 [VNG1551G] | -
MNXR4114_i: S-adenosyl-L-methionine:precorrin-3B C17-methyltransferase | 2 H(+) + precorrin-4(8-) + S-adenosyl-L-homocysteine <-> precorrin-3B(7-) + S-adenosyl-L-methionine | intracellular | 2.1.1.131 | VNG_RS06055 [VNG1555G] or cobJ [VNG1557G] | -
MNXR4113_i: S-adenosyl-L-methionine:precorrin-4 C11 methyltransferase | H(+) + precorrin-5(8-) + S-adenosyl-L-homocysteine <-> precorrin-4(8-) + S-adenosyl-L-methionine | intracellular | 2.1.1.133 | VNG_RS06045 [VNG1553G] | -
MNXR59917_i: sirohydrochlorin cobalt-lyase | H(+) + cobalt-sirohydrochlorin <-> Co(2+) + sirohydrochlorin | intracellular | 4.99.1.3 | VNG_RS04265 [VNG1093C] | -
MNXR55153_i: hydrogenobyrinic-acid-a,c-diamide:cobalt cobalt-ligase (ADP-forming) | H2O + ATP + Co(2+) + hydrogenobyrinate a,c-diamide <-> 3 H(+) + ADP + phosphate + cob(II)yrinic acid a,c diamide(4-) | intracellular | 6.6.1.2 | cobN [VNG1566G] | -
MNXR36227_i: cobyrinate:L-glutamine amido-ligase (ADP-forming) | 2 H(+) + 2 ADP + 2 L-glutamate + 2 phosphate + cob(II)yrinic acid a,c diamide(4-) <-> cob(II)yrinate(6-) + 2 H2O + 2 ATP + 2 L-glutamine zwitterion | intracellular | 6.3.5.11 | VNG_RS06120 [VNG1573G] | -
MNXR55166_i: R05814 | cob(II)yrinate(6-) <-> cobalt-precorrin-8X | intracellular | 5.4.1.2 | VNG_RS06100 [VNG1567G] | -
MNXR36169_i: R05224 | 2 H2O + 2 ATP + 2 L-glutamine zwitterion + hydrogenobyrinate <-> 2 H(+) + 2 ADP + 2 L-glutamate + 2 phosphate + hydrogenobyrinate a,c-diamide | intracellular | 6.3.5.9 | VNG_RS06120 [VNG1573G] | -
MNXR36170_i: R05225 | 4 H(+) + 4 ADP + adenosylcobyrate + 4 L-glutamate + 4 phosphate <-> adenosylcob(III)yrinate a,c-diamide + 4 H2O + 4 ATP + 4 L-glutamine zwitterion | intracellular | 6.3.5.10 | VNG_RS06130 [VNG1576G] | -
MNXR55175_i: ATP:cob(I)yrinic acid-a,c-diamide Cobeta-adenosyltransferase | H(+) + ATP + Cob(I)yrinate a,c diamide <-> adenosylcob(III)yrinate a,c-diamide + triphosphate(4-) | intracellular | 2.5.1.17 | VNG_RS06125 [VNG1574G] | -
MNXR1053_i: ATP:cobinamide Cobeta-adenosyltransferase | H(+) + cob(I)inamide + ATP <-> triphosphate(4-) + adenosylcobinamide | intracellular | 2.5.1.17 | VNG_RS06125 [VNG1574G] | -
MNXR494_i: adenosylcobinamide amidohydrolase | H2O + adenosylcobinamide <-> (2R)-2-hydroxypropylammonium + adenosylcobyrate | intracellular | 3.5.1.90 | cbiZ [VNG1583C] or VNG_RS06140 [VNG1578H] | -
MNXR468_i: adenosylcobyric acid:(R)-1-aminopropan-2-ol ligase (ADP-forming) | H(+) + adenosylcobinamide + ADP + phosphate <-> (2R)-2-hydroxypropylammonium + ATP + adenosylcobyrate | intracellular | 6.3.1.10 | VNG_RS06140 [VNG1578H] or cbiZ [VNG1583C] | -
MNXR469_i: adenosylcobyric acid:(R)-1-aminopropan-2-yl phosphate ligase | H(+) + ADP + adenosylcobinamide phosphate(1-) + phosphate <-> (R)-1-ammoniopropan-2-yl phosphate(1-) + ATP + adenosylcobyrate | intracellular | 6.3.1.10 | VNG_RS06140 [VNG1578H] | -
MNXR32101_i: Precorrin 8X 11,12-methylmutase | H(+) + precorrin-8X(7-) <-> hydrogenobyrinate | intracellular | 5.4.1.2 | VNG_RS06100 [VNG1567G] | -
MNXR496_i: R05223 | H(+) + GMP(3-) + adenosylcobalamin <-> adenosylcobinamide-GDP + alpha-ribazole | intracellular | 2.7.8.26 | cobS [VNG1580H] | -
MNXR60510_i: cobalt-precorrin 5A acylhydrolase | H(+) + acetaldehyde + Cobalt-precorrin 5B <-> 2 H(+) + H2O + cobalt-precorrin 5 | intracellular | 3.7.1.12 | cbiG [VNG1554G] | -

Genes: cyoE, VNG_RS06090, VNG_RS09135, cobA, hemC, hemB, hemL, hemA, VNG_RS04500, VNG_RS06885, VNG_RS04265, VNG_RS06040, VNG_RS06055, cobJ, VNG_RS06045, VNG_RS06105, cbiT, VNG_RS06100, VNG_RS06120, cobN, VNG_RS06125, VNG_RS06130, cbiZ, VNG_RS06140, cobS, cbiG